A KEGG organism pathway
Organism: Canis lupus dingo (dingo) (Eukaryotes > Animals > Mammals > Carnivora)
The steps and any description are KEGG's general ones. This genome's genes are matched to them by orthology.

Reaction sequence 1
Step 1: beta-D-Glucose 6-phosphate <=> D-Glucono-1,5-lactone 6-phosphate. beta-D-Glucose 6-phosphate + NADP+ <=> D-Glucono-1,5-lactone 6-phosphate + NADPH + H+ (R02736, EC 1.1.1.363, 1.1.1.49). Catalysed by glucose-6-phosphate 1-dehydrogenase: G6PD (112668351). Alternatively: beta-D-Glucose 6-phosphate + NAD+ <=> D-Glucono-1,5-lactone 6-phosphate + NADH + H+ (R10907, EC 1.1.1.363). Catalysed by glucose-6-phosphate 1-dehydrogenase: G6PD.
Step 2: D-Glucono-1,5-lactone 6-phosphate <=> 6-Phospho-D-gluconate. D-Glucono-1,5-lactone 6-phosphate + H2O <=> 6-Phospho-D-gluconate (R02035, EC 3.1.1.31). Catalysed by 6-phosphogluconolactonase: PGLS (112666717).
Step 3: 6-Phospho-D-gluconate <=> D-Ribulose 5-phosphate. 6-Phospho-D-gluconate + NADP+ <=> D-Ribulose 5-phosphate + CO2 + NADPH + H+ (R01528, EC 1.1.1.44). Catalysed by 6-phosphogluconate dehydrogenase: PGD (112662585). Alternatively: 6-Phospho-D-gluconate + NAD+ <=> D-Ribulose 5-phosphate + CO2 + NADH + H+ (R10221, EC 1.1.1.343). Catalysed by 6-phosphogluconate dehydrogenase: PGD.
Step 4: D-Ribulose 5-phosphate <=> D-Xylulose 5-phosphate (R01529, EC 5.1.3.1). Catalysed by ribulose-phosphate 3-epimerase: RPE (112656319).
Step 5: From the product of step 3: D-Ribulose 5-phosphate <=> D-Ribose 5-phosphate. D-Ribose 5-phosphate <=> D-Ribulose 5-phosphate (R01056, EC 5.3.1.6). Catalysed by ribose 5-phosphate isomerase A: RPIA (112664365).
Step 6: D-Ribose 5-phosphate + D-Xylulose 5-phosphate <=> Sedoheptulose 7-phosphate + D-Glyceraldehyde 3-phosphate. Sedoheptulose 7-phosphate + D-Glyceraldehyde 3-phosphate <=> D-Ribose 5-phosphate + D-Xylulose 5-phosphate (R01641, EC 2.2.1.1). Catalysed by transketolase: TKT (112665914), TKTL1 (112668367).
Step 7: Sedoheptulose 7-phosphate + D-Glyceraldehyde 3-phosphate <=> D-Erythrose 4-phosphate + D-Fructose 6-phosphate (R08575, EC 2.2.1.2). Catalysed by transaldolase: TALDO1 (112663523).
Step 8: D-Erythrose 4-phosphate + D-Xylulose 5-phosphate <=> D-Fructose 6-phosphate + D-Glyceraldehyde 3-phosphate. D-Fructose 6-phosphate + D-Glyceraldehyde 3-phosphate <=> D-Erythrose 4-phosphate + D-Xylulose 5-phosphate (R01067, EC 2.2.1.1). Catalysed by transketolase: TKT, TKTL1.
Step 9: D-Fructose 6-phosphate <=> alpha-D-Glucose 6-phosphate. alpha-D-Glucose 6-phosphate <=> D-Fructose 6-phosphate (R13199, EC 5.3.1.9). Catalysed by glucose-6-phosphate isomerase: GPI (112645548), 112652708.
Step 10: alpha-D-Glucose 6-phosphate <=> beta-D-Glucose 6-phosphate (R02739, EC 5.3.1.9). Catalysed by glucose-6-phosphate isomerase: GPI, 112652708.

Reaction sequence 2 (genes listed for only part of it)
Step 1: CO2 + D-Ribulose 1,5-bisphosphate <=> 3-Phospho-D-glycerate. Reaction R00024. No gene is listed for this step.
Step 2: 3-Phospho-D-glycerate <=> 3-Phospho-D-glyceroyl phosphate. ATP + 3-Phospho-D-glycerate <=> ADP + 3-Phospho-D-glyceroyl phosphate (R01512, EC 2.7.2.3). Catalysed by phosphoglycerate kinase: PGK2 (112641717), PGK1 (112671888).
Step 3: 3-Phospho-D-glyceroyl phosphate <=> D-Glyceraldehyde 3-phosphate. D-Glyceraldehyde 3-phosphate + Orthophosphate + NAD+ <=> 3-Phospho-D-glyceroyl phosphate + NADH + H+ (R01061, EC 1.2.1.12). Catalysed by glyceraldehyde 3-phosphate dehydrogenase (phosphorylating): 112641811, 112648422, 112650474, 112653716, 112653839, 112655580, 112667617, 112667656, 112671671, 112671933, GAPDH (112675328), 112675472, 112676311, 118350505, 125752298, 125755382.
Step 4: D-Glyceraldehyde 3-phosphate <=> Glycerone phosphate (R01015, EC 5.3.1.1). Catalysed by triosephosphate isomerase (TIM): TPI1 (112675360).
Step 5: D-Glyceraldehyde 3-phosphate + Glycerone phosphate <=> D-Fructose 1,6-bisphosphate. D-Fructose 1,6-bisphosphate <=> Glycerone phosphate + D-Glyceraldehyde 3-phosphate (R01068, EC 4.1.2.13). Catalysed by fructose-bisphosphate aldolase, class I: ALDOA (112640048), ALDOB (112649953), 112666448, ALDOC (112677667).
Step 6: D-Fructose 1,6-bisphosphate <=> D-Fructose 6-phosphate. D-Fructose 1,6-bisphosphate + H2O <=> D-Fructose 6-phosphate + Orthophosphate (R00762, EC 3.1.3.11). Catalysed by fructose-1,6-bisphosphatase I: FBP1 (112644609), FBP2 (112644610).
Step 7: D-Fructose 6-phosphate + D-Glyceraldehyde 3-phosphate <=> D-Erythrose 4-phosphate + D-Xylulose 5-phosphate. Reaction R01067 (TKT, TKTL1), as in step 8 of reaction sequence 1.
Step 8: D-Erythrose 4-phosphate + Glycerone phosphate <=> Sedoheptulose 1,7-bisphosphate. Sedoheptulose 1,7-bisphosphate <=> Glycerone phosphate + D-Erythrose 4-phosphate (R01829, EC 4.1.2.13). Catalysed by fructose-bisphosphate aldolase, class I: ALDOA, ALDOB, 112666448, ALDOC.
Step 9: From the product of step 7: D-Erythrose 4-phosphate + D-Fructose 6-phosphate <=> Sedoheptulose 7-phosphate + D-Glyceraldehyde 3-phosphate. Reaction R08575 (TALDO1), as in step 7 of reaction sequence 1.
Step 10: From the product of step 8: Sedoheptulose 1,7-bisphosphate <=> Sedoheptulose 7-phosphate. Reaction R01845. No gene is listed for this step.
Step 11: Sedoheptulose 7-phosphate + D-Glyceraldehyde 3-phosphate <=> D-Ribose 5-phosphate + D-Xylulose 5-phosphate. Reaction R01641 (TKT, TKTL1), as in step 6 of reaction sequence 1.
Step 12: D-Ribose 5-phosphate <=> D-Ribulose 5-phosphate. Reaction R01056 (RPIA), as in step 5 of reaction sequence 1.
Step 13: From the product of step 11: D-Xylulose 5-phosphate <=> D-Ribulose 5-phosphate. Reaction R01529 (RPE), as in step 4 of reaction sequence 1.
Step 14: D-Ribulose 5-phosphate <=> D-Ribulose 1,5-bisphosphate. Reaction R01523. No gene is listed for this step.

Further reactions
* Acetyl-CoA <=> Malonyl-CoA. ATP + Acetyl-CoA + HCO3- <=> ADP + Orthophosphate + Malonyl-CoA (R00742, EC 6.4.1.2). Catalysed by acetyl-CoA carboxylase / biotin carboxylase 2: ACACB (112676715); acetyl-CoA carboxylase / biotin carboxylase 1: ACACA (112655082).
* 3-Hydroxypropionyl-CoA <=> Propenoyl-CoA. 3-Hydroxypropionyl-CoA <=> Propenoyl-CoA + H2O (R03045, EC 4.2.1.17). Catalysed by enoyl-CoA hydratase: ECHS1 (112672548); enoyl-CoA hydratase / 3-hydroxyacyl-CoA dehydrogenase / 3,2-trans-enoyl-CoA isomerase: EHHADH (112662628); enoyl-CoA hydratase / long-chain 3-hydroxyacyl-CoA dehydrogenase: HADHA (112664671).
* Propanoyl-CoA <=> (S)-Methylmalonyl-CoA. ATP + Propanoyl-CoA + HCO3- <=> ADP + Orthophosphate + (S)-Methylmalonyl-CoA (R01859, EC 6.4.1.3). Catalysed by propionyl-CoA carboxylase alpha subunit: PCCA (112655761); propionyl-CoA carboxylase beta subunit: PCCB (112661075).
* (S)-Methylmalonyl-CoA <=> (R)-Methylmalonyl-CoA. (R)-Methylmalonyl-CoA <=> (S)-Methylmalonyl-CoA (R02765, EC 5.1.99.1). Catalysed by methylmalonyl-CoA/ethylmalonyl-CoA epimerase: MCEE (112653237).
* (R)-Methylmalonyl-CoA <=> Succinyl-CoA (R00833, EC 5.4.99.2). Catalysed by methylmalonyl-CoA mutase: MMUT (112641706).
* Succinate <=> Fumarate. Quinone + Succinate <=> Hydroquinone + Fumarate (R02164, EC 1.3.5.1). Catalysed by succinate dehydrogenase (ubiquinone) flavoprotein subunit: SDHA (112662906); succinate dehydrogenase (ubiquinone) iron-sulfur subunit: SDHB (112660061), 112675119; succinate dehydrogenase (ubiquinone) cytochrome b560 subunit: SDHC (112643036); succinate dehydrogenase (ubiquinone) membrane anchor subunit: SDHD (112671340).
* Fumarate <=> (S)-Malate. (S)-Malate <=> Fumarate + H2O (R01082, EC 4.2.1.2). Catalysed by fumarate hydratase, class II: FH (112648718).
* Crotonoyl-CoA <=> (S)-3-Hydroxybutanoyl-CoA. (S)-3-Hydroxybutanoyl-CoA <=> Crotonoyl-CoA + H2O (R03026, EC 4.2.1.17). Catalysed by enoyl-CoA hydratase: ECHS1; enoyl-CoA hydratase / 3-hydroxyacyl-CoA dehydrogenase / 3,2-trans-enoyl-CoA isomerase: EHHADH; enoyl-CoA hydratase / long-chain 3-hydroxyacyl-CoA dehydrogenase: HADHA.
* (S)-3-Hydroxybutanoyl-CoA <=> Acetoacetyl-CoA. (S)-3-Hydroxybutanoyl-CoA + NAD+ <=> Acetoacetyl-CoA + NADH + H+ (R01975, EC 1.1.1.35). Catalysed by 3-hydroxyacyl-CoA dehydrogenase: HADH (112671620); enoyl-CoA hydratase / 3-hydroxyacyl-CoA dehydrogenase / 3,2-trans-enoyl-CoA isomerase: EHHADH.
* Acetoacetyl-CoA <=> Acetyl-CoA. 2 Acetyl-CoA <=> CoA + Acetoacetyl-CoA (R00238, EC 2.3.1.9). Catalysed by acetyl-CoA C-acetyltransferase: ACAT2 (112644386), ACAT1 (112671396).
* Pyruvate <=> Oxaloacetate. ATP + Pyruvate + HCO3- <=> ADP + Orthophosphate + Oxaloacetate (R00344, EC 6.4.1.1). Catalysed by pyruvate carboxylase: PC (112659504).
* Oxaloacetate <=> (S)-Malate. (S)-Malate + NAD+ <=> Oxaloacetate + NADH + H+ (R00342, EC 1.1.1.37). Catalysed by malate dehydrogenase: MDH1 (112673467); malate dehydrogenase: MDH2 (112646170), 112654398, 112655764, 112664941, 112669446.
* 2-Oxoglutarate <=> Isocitrate. Isocitrate + NADP+ <=> 2-Oxoglutarate + CO2 + NADPH + H+ (R00267, EC 1.1.1.42). Catalysed by isocitrate dehydrogenase: IDH2 (112653940), IDH1 (112656384).
* Isocitrate <=> cis-Aconitate. Isocitrate <=> cis-Aconitate + H2O (R01900, EC 4.2.1.3). Catalysed by aconitate hydratase: ACO1 (112649816), ACO2 (112667073).
* cis-Aconitate <=> Citrate. Citrate <=> cis-Aconitate + H2O (R01325, EC 4.2.1.3). Catalysed by aconitate hydratase: ACO1, ACO2.
* Citrate <=> Acetyl-CoA. ATP + Citrate + CoA <=> ADP + Orthophosphate + Acetyl-CoA + Oxaloacetate (R00352, EC 2.3.3.8). Catalysed by ATP citrate (pro-S)-lyase: ACLY (112654979).
* (2S)-Ethylmalonyl-CoA <=> (2R)-Ethylmalonyl-CoA (R09979, EC 5.1.99.1). Catalysed by methylmalonyl-CoA/ethylmalonyl-CoA epimerase: MCEE.
* Isocitrate <=> Oxalosuccinate. Isocitrate + NADP+ <=> Oxalosuccinate + NADPH + H+ (R01899, EC 1.1.1.42). Catalysed by isocitrate dehydrogenase: IDH2, IDH1.
* Oxalosuccinate <=> 2-Oxoglutarate. Oxalosuccinate <=> 2-Oxoglutarate + CO2 (R00268, EC 1.1.1.42). Catalysed by isocitrate dehydrogenase: IDH2, IDH1.
* 2-Oxoglutarate <=> L-Glutamate. L-Glutamate + NADP+ + H2O <=> 2-Oxoglutarate + Ammonia + NADPH + H+ (R00248, EC 1.4.1.3). Catalysed by glutamate dehydrogenase (NAD(P)+): GLUD1 (112651273), 112652453.
* Glutaryl-CoA <=> Crotonoyl-CoA. Glutaryl-CoA + Electron-transferring flavoprotein <=> Crotonoyl-CoA + Reduced electron-transferring flavoprotein + CO2 (R02488, EC 1.3.8.6). Catalysed by glutaryl-CoA dehydrogenase: GCDH (112666585).
* L-2-Aminoadipate <=> 2-Oxoadipate. L-2-Aminoadipate + 2-Oxoglutarate <=> 2-Oxoadipate + L-Glutamate (R01939, EC 2.6.1.39). Catalysed by kynurenine/2-aminoadipate aminotransferase: AADAT (112669606).
* Glycine <=> L-Serine. 5,10-Methylenetetrahydrofolate + Glycine + H2O <=> Tetrahydrofolate + L-Serine (R00945, EC 2.1.2.1). Catalysed by glycine hydroxymethyltransferase: SHMT1 (112647265), SHMT2 (112677986).
* L-Serine <=> Hydroxypyruvate. L-Serine + Glyoxylate <=> Hydroxypyruvate + Glycine (R00588, EC 2.6.1.45). Catalysed by alanine-glyoxylate transaminase / serine-glyoxylate transaminase / serine-pyruvate transaminase: AGXT (112670025).
* Hydroxypyruvate <=> D-Glycerate. D-Glycerate + NAD+ <=> Hydroxypyruvate + NADH + H+ (R01388, EC 1.1.1.81). Catalysed by glyoxylate/hydroxypyruvate reductase: GRHPR (112650245).
* 2-Phospho-D-glycerate <=> Phosphoenolpyruvate. 2-Phospho-D-glycerate <=> Phosphoenolpyruvate + H2O (R00658, EC 4.2.1.11). Catalysed by enolase 1/2/3: ENO1 (112646886), ENO3 (112647540), ENO2 (112675368).
* 5-Carboxy-2-pentenoyl-CoA <=> (3S)-3-Hydroxyadipyl-CoA. 5-Carboxy-2-pentenoyl-CoA + H2O <=> (3S)-3-Hydroxyadipyl-CoA (R06942, EC 4.2.1.17). Catalysed by enoyl-CoA hydratase: ECHS1; enoyl-CoA hydratase / 3-hydroxyacyl-CoA dehydrogenase / 3,2-trans-enoyl-CoA isomerase: EHHADH; enoyl-CoA hydratase / long-chain 3-hydroxyacyl-CoA dehydrogenase: HADHA.
* (3S)-3-Hydroxyadipyl-CoA <=> 3-Oxoadipyl-CoA. (3S)-3-Hydroxyadipyl-CoA + NAD+ <=> 3-Oxoadipyl-CoA + NADH + H+ (R06941, EC 1.1.1.35). Catalysed by 3-hydroxyacyl-CoA dehydrogenase: HADH; enoyl-CoA hydratase / 3-hydroxyacyl-CoA dehydrogenase / 3,2-trans-enoyl-CoA isomerase: EHHADH.
* Oxaloacetate <=> L-Aspartate. L-Aspartate + 2-Oxoglutarate <=> Oxaloacetate + L-Glutamate (R00355, EC 2.6.1.1). Catalysed by aspartate aminotransferase, cytoplasmic: GOT1L1 (112647995), GOT1 (112672175); aspartate aminotransferase, mitochondrial: GOT2 (112659960).
* Pyruvate <=> L-Alanine. L-Alanine + 2-Oxoglutarate <=> Pyruvate + L-Glutamate (R00258, EC 2.6.1.2). Catalysed by alanine transaminase: GPT2 (112642437), GPT (112662170).
* Acetate <=> Acetyl-CoA. ATP + Acetate + CoA <=> AMP + Diphosphate + Acetyl-CoA (R00235, EC 6.2.1.1). Catalysed by acetyl-CoA synthetase: ACSS1 (112668854), ACSS2 (112673853).
* Formate + Tetrahydrofolate <=> 10-Formyltetrahydrofolate. Tetrahydrofolate + Formate + ATP <=> ADP + Orthophosphate + 10-Formyltetrahydrofolate (R00943, EC 6.3.4.3). Catalysed by methylenetetrahydrofolate dehydrogenase (NADP+) / methenyltetrahydrofolate cyclohydrolase / formyltetrahydrofolate synthetase: MTHFD1 (112657526).
* 10-Formyltetrahydrofolate <=> 5,10-Methenyltetrahydrofolate. 5,10-Methenyltetrahydrofolate + H2O <=> 10-Formyltetrahydrofolate + H+ (R01655, EC 3.5.4.9). Catalysed by methylenetetrahydrofolate dehydrogenase (NADP+) / methenyltetrahydrofolate cyclohydrolase / formyltetrahydrofolate synthetase: MTHFD1.
* 5,10-Methenyltetrahydrofolate <=> 5,10-Methylenetetrahydrofolate. 5,10-Methylenetetrahydrofolate + NADP+ <=> 5,10-Methenyltetrahydrofolate + NADPH (R01220, EC 1.5.1.5). Catalysed by methylenetetrahydrofolate dehydrogenase (NADP+) / methenyltetrahydrofolate cyclohydrolase / formyltetrahydrofolate synthetase: MTHFD1.
* (2R)-3-Sulfolactate <=> 3-Sulfopyruvate. (2R)-3-Sulfolactate + NAD+ <=> 3-Sulfopyruvate + NADH + H+ (R07136, EC 1.1.1.37). Catalysed by malate dehydrogenase: MDH1; malate dehydrogenase: MDH2, 112654398, 112655764, 112664941, 112669446.
* 3-Oxopropanoate <=> Acetyl-CoA. 3-Oxopropanoate + CoA + NAD+ <=> Acetyl-CoA + CO2 + NADH + H+ (R00705, EC 1.2.1.18, 1.2.1.27). Catalysed by malonate-semialdehyde dehydrogenase (acetylating) / methylmalonate-semialdehyde dehydrogenase: ALDH6A1 (112657371).
* 3-Oxopropanoate <=> Acetyl-CoA. 3-Oxopropanoate + CoA + NADP+ <=> Acetyl-CoA + CO2 + NADPH + H+ (R00706, EC 1.2.1.18). Catalysed by malonate-semialdehyde dehydrogenase (acetylating) / methylmalonate-semialdehyde dehydrogenase: ALDH6A1.
* Glycerone <=> Glycerone phosphate. ATP + Glycerone <=> ADP + Glycerone phosphate (R01011, EC 2.7.1.29). Catalysed by triose/dihydroxyacetone kinase / FAD-AMP lyase (cyclizing): TKFC (112659542).
* D-Fructose 6-phosphate <=> D-Fructose 1,6-bisphosphate. ATP + D-Fructose 6-phosphate <=> ADP + D-Fructose 1,6-bisphosphate (R00756, EC 2.7.1.11). Catalysed by 6-phosphofructokinase 1: 112646097, PFKP (112659098), PFKL (112669209), PFKM (112678251).
* (S)-Malate <=> Pyruvate + CO2. (S)-Malate + NADP+ <=> Pyruvate + CO2 + NADPH + H+ (R00216, EC 1.1.1.40). Catalysed by malate dehydrogenase (oxaloacetate-decarboxylating)(NADP+): ME3 (112642051), ME1 (112658460).
* Sulfate <=> Adenylyl sulfate. ATP + Sulfate <=> Diphosphate + Adenylyl sulfate (R00529, EC 2.7.7.4). Catalysed by 3'-phosphoadenosine 5'-phosphosulfate synthase: PAPSS2 (112656214), PAPSS1 (112671614), 125754203.
* Adenylyl sulfate <=> 3'-Phosphoadenylyl sulfate. ATP + Adenylyl sulfate <=> ADP + 3'-Phosphoadenylyl sulfate (R00509, EC 2.7.1.25). Catalysed by 3'-phosphoadenosine 5'-phosphosulfate synthase: PAPSS2, PAPSS1, 125754203.
* Acetaldehyde <=> Acetate. Acetaldehyde + NAD+ + H2O <=> Acetate + NADH + H+ (R00710, EC 1.2.1.3). Catalysed by aldehyde dehydrogenase (NAD+): ALDH16A1 (112645149), ALDH1B1 (112650106), ALDH2 (112676558); aldehyde dehydrogenase family 9 member A1: ALDH9A1 (112643080); aldehyde dehydrogenase family 7 member A1: ALDH7A1 (112649908).
* Acetaldehyde <=> Acetate. Acetaldehyde + NADP+ + H2O <=> Acetate + NADPH + H+ (R00711, EC 1.2.1.5). Catalysed by aldehyde dehydrogenase (NAD(P)+): ALDH3A1 (112647286), 112659272, ALDH3B1 (112659311).
* Ethylene oxide <=> Ethylene glycol. Ethylene oxide + H2O <=> Ethylene glycol (R05842, EC 3.3.2.10). Catalysed by soluble epoxide hydrolase / lipid-phosphate phosphatase: EPHX2 (112669696).
* Glycolate <=> Glyoxylate. Glycolate + NADP+ <=> Glyoxylate + NADPH + H+ (R00465, EC 1.1.1.79). Catalysed by glyoxylate/hydroxypyruvate reductase: GRHPR.
* Glycolate <=> Glyoxylate. Glycolate + Oxygen <=> Glyoxylate + Hydrogen peroxide (R00475, EC 1.1.3.15). Catalysed by (S)-2-hydroxy-acid oxidase: HAO2 (112664109), HAO1 (112673614).
* Succinate <=> Succinyl-CoA. ITP + Succinate + CoA <=> IDP + Orthophosphate + Succinyl-CoA (R00727, EC 6.2.1.4). Catalysed by succinyl-CoA synthetase alpha subunit: SUCLG1 (112664293); succinyl-CoA synthetase beta subunit: SUCLG2 (112666042), SUCLA2 (112678893).
* Fumarate + Acetoacetate <=> 4-Fumarylacetoacetate. Acetoacetate + Fumarate <=> 4-Fumarylacetoacetate + H2O (R01364, EC 3.7.1.2). Catalysed by fumarylacetoacetase: FAH (112653499).
* Pyruvate <=> Phosphoenolpyruvate. ATP + Pyruvate <=> ADP + Phosphoenolpyruvate (R00200, EC 2.7.1.40). Catalysed by pyruvate kinase: PKM (112675646).
* Pyruvate <=> Acetyl-CoA. Pyruvate + CoA + NAD+ <=> Acetyl-CoA + CO2 + NADH + H+ (R00209, EC 1.2.1.104). Catalysed by pyruvate dehydrogenase E1 component subunit alpha: PDHA2 (112644274), PDHA1 (112653806); pyruvate dehydrogenase E1 component subunit beta: PDHB (112665977); dihydrolipoyl dehydrogenase: DLD (112661300); pyruvate dehydrogenase E2 component (dihydrolipoyllysine-residue acetyltransferase): DLAT (112671336).
* Succinate semialdehyde <=> Succinate. Succinate semialdehyde + NAD+ + H2O <=> Succinate + NADH + H+ (R00713, EC 1.2.1.24). Catalysed by succinate-semialdehyde dehydrogenase: ALDH5A1 (112657209).
* Oxaloacetate <=> Phosphoenolpyruvate. GTP + Oxaloacetate <=> GDP + Phosphoenolpyruvate + CO2 (R00431, EC 4.1.1.32). Catalysed by phosphoenolpyruvate carboxykinase (GTP): PCK2 (112657245), PCK1 (112674170).
* Oxaloacetate <=> Phosphoenolpyruvate. ITP + Oxaloacetate <=> IDP + Phosphoenolpyruvate + CO2 (R00726, EC 4.1.1.32). Catalysed by phosphoenolpyruvate carboxykinase (GTP): PCK2, PCK1.
* L-Glutamate <=> 2-Oxoglutarate. L-Glutamate + NAD+ + H2O <=> 2-Oxoglutarate + Ammonia + NADH + H+ (R00243, EC 1.4.1.3). Catalysed by glutamate dehydrogenase (NAD(P)+): GLUD1, 112652453.
* 2-Oxoglutarate <=> Succinyl-CoA. 2-Oxoglutarate + CoA + NAD+ <=> Succinyl-CoA + CO2 + NADH + H+ (R08549, EC 1.2.1.105). Catalysed by 2-oxoglutarate dehydrogenase E1 component: OGDH (112650823), OGDHL (112671990); dihydrolipoyl dehydrogenase: DLD; 2-oxoglutarate dehydrogenase E2 component (dihydrolipoamide succinyltransferase): DLST (112656915).
* L-Glutamate <=> 4-Aminobutanoate. L-Glutamate <=> 4-Aminobutanoate + CO2 (R00261, EC 4.1.1.15). Catalysed by glutamate decarboxylase: 112643429, GAD1 (112668078), GAD2 (112670299).
* 4-Aminobutanoate <=> Succinate semialdehyde. 4-Aminobutanoate + 2-Oxoglutarate <=> Succinate semialdehyde + L-Glutamate (R01648, EC 2.6.1.19). Catalysed by 4-aminobutyrate aminotransferase / (S)-3-amino-2-methylpropionate transaminase: ABAT (112640398).
* L-Glutamate <=> L-Glutamyl-tRNA(Glu). tRNA(Glu) + L-Glutamate + ATP <=> L-Glutamyl-tRNA(Glu) + Diphosphate + AMP (R05578, EC 6.1.1.17). Catalysed by glutamyl-tRNA synthetase: EARS2 (112640235); bifunctional glutamyl/prolyl-tRNA synthetase: EPRS1 (112643124).
* 5-Aminolevulinate <=> Porphobilinogen. 2 5-Aminolevulinate <=> Porphobilinogen + 2 H2O (R00036, EC 4.2.1.24). Catalysed by porphobilinogen synthase: ALAD (112649834).
* Porphobilinogen <=> Hydroxymethylbilane. 4 Porphobilinogen + H2O <=> Hydroxymethylbilane + 4 Ammonia (R00084, EC 2.5.1.61). Catalysed by hydroxymethylbilane synthase: HMBS (112671217).
* Hydroxymethylbilane <=> Uroporphyrinogen III. Hydroxymethylbilane <=> Uroporphyrinogen III + H2O (R03165, EC 4.2.1.75). Catalysed by uroporphyrinogen-III synthase: UROS (112672490).
* Isocitrate <=> 2-Oxoglutarate. Isocitrate + NAD+ <=> 2-Oxoglutarate + CO2 + NADH + H+ (R00709, EC 1.1.1.41). Catalysed by isocitrate dehydrogenase (NAD+): IDH3A (112654145), 112667757, IDH3G (112668384), IDH3B (112673693).
* 3-Phospho-D-glycerate <=> 3-Phosphonooxypyruvate. 3-Phospho-D-glycerate + NAD+ <=> 3-Phosphonooxypyruvate + NADH + H+ (R01513, EC 1.1.1.95). Catalysed by D-3-phosphoglycerate dehydrogenase / 2-oxoglutarate reductase: 112664089, 112664099, 112664106.
* D-Ribose 5-phosphate <=> 5-Phospho-alpha-D-ribose 1-diphosphate. ATP + D-Ribose 5-phosphate <=> AMP + 5-Phospho-alpha-D-ribose 1-diphosphate (R01049, EC 2.7.6.1). Catalysed by ribose-phosphate pyrophosphokinase: PRPS1 (112649278), PRPS2 (112652887), 112661830, 112667636, PRPS1L1 (112670862).
* L-Pipecolate <=> (S)-2,3,4,5-Tetrahydropyridine-2-carboxylate. L-Pipecolate + Oxygen <=> (S)-2,3,4,5-Tetrahydropyridine-2-carboxylate + Hydrogen peroxide (R02204, EC 1.5.3.7). Catalysed by sarcosine oxidase / L-pipecolate oxidase: PIPOX (112677643).
* L-2-Aminoadipate 6-semialdehyde <=> L-2-Aminoadipate. L-2-Aminoadipate 6-semialdehyde + NAD+ + H2O <=> L-2-Aminoadipate + NADH + H+ (R03102, EC 1.2.1.31). Catalysed by aldehyde dehydrogenase family 7 member A1: ALDH7A1.
* L-2-Aminoadipate 6-semialdehyde <=> L-2-Aminoadipate. L-2-Aminoadipate 6-semialdehyde + NADP+ + H2O <=> L-2-Aminoadipate + NADPH + H+ (R03103, EC 1.2.1.31). Catalysed by aldehyde dehydrogenase family 7 member A1: ALDH7A1.
* L-Serine <=> 5,10-Methylenetetrahydromethanopterin. L-Serine + 5,6,7,8-Tetrahydromethanopterin <=> 5,10-Methylenetetrahydromethanopterin + Glycine + H2O (R09099, EC 2.1.2.1). Catalysed by glycine hydroxymethyltransferase: SHMT1, SHMT2.
* 2-Phospho-D-glycerate <=> 3-Phospho-D-glycerate (R01518, EC 5.4.2.11). Catalysed by 2,3-bisphosphoglycerate-dependent phosphoglycerate mutase: PGAM2 (112650593), PGAM1 (112672135); bisphosphoglycerate/phosphoglycerate mutase: BPGM (112670467).
* alpha-D-Glucose 6-phosphate <=> beta-D-Fructose 6-phosphate (R02740, EC 5.3.1.9). Catalysed by glucose-6-phosphate isomerase: GPI, 112652708.
* Homogentisate <=> 4-Maleylacetoacetate. Homogentisate + Oxygen <=> 4-Maleylacetoacetate (R02519, EC 1.13.11.5). Catalysed by homogentisate 1,2-dioxygenase: HGD (112677469).
* 4-Maleylacetoacetate <=> 4-Fumarylacetoacetate (R03181, EC 5.2.1.2). Catalysed by maleylacetoacetate isomerase: GSTZ1 (112656919).
* 3-Fumarylpyruvate <=> Fumarate + Pyruvate. 3-Fumarylpyruvate + H2O <=> Fumarate + Pyruvate (R01085, EC 3.7.1.5). Catalysed by acylpyruvate hydrolase: FAHD1 (112640564).
* Gentisate aldehyde <=> 2,5-Dihydroxybenzoate. 2,5-Dihydroxybenzoate + Hydrogen peroxide <=> Gentisate aldehyde + Oxygen + H2O (R02657, EC 1.2.3.1). Catalysed by aldehyde oxidase: 112656511, 112656802, 112656803.
* S-(Hydroxymethyl)glutathione <=> S-Formylglutathione. S-(Hydroxymethyl)glutathione + NAD+ <=> S-Formylglutathione + NADH + H+ (R06983, EC 1.1.1.284). Catalysed by S-(hydroxymethyl)glutathione dehydrogenase / alcohol dehydrogenase: 112644886.
* S-Formylglutathione <=> Formate. S-Formylglutathione + H2O <=> Formate + Glutathione (R00527, EC 3.1.2.12). Catalysed by S-formylglutathione hydrolase: ESD (112678888).
* 5-Methyltetrahydrofolate <=> 5,10-Methylenetetrahydrofolate. 5-Methyltetrahydrofolate + NADP+ <=> 5,10-Methylenetetrahydrofolate + NADPH + H+ (R01224, EC 1.5.1.53). Catalysed by methylenetetrahydrofolate reductase (NADPH): MTHFR (112678116).
* D-Gluconic acid <=> 6-Phospho-D-gluconate. ATP + D-Gluconic acid <=> ADP + 6-Phospho-D-gluconate (R01737, EC 2.7.1.12). Catalysed by gluconokinase: IDNK (112644651).
* Xanthine <=> Urate. Xanthine + NAD+ + H2O <=> Urate + NADH + H+ (R02103, EC 1.17.1.4). Catalysed by xanthine dehydrogenase/oxidase: XDH (112664570).
* Urate <=> 5-Hydroxyisourate. Urate + Oxygen + H2O <=> 5-Hydroxyisourate + Hydrogen peroxide (R02106, EC 1.7.3.3). Catalysed by urate oxidase: 112640984.
* Allantoate <=> (S)-Ureidoglycolate + Urea. Allantoate + H2O <=> (S)-Ureidoglycolate + Urea (R02422, EC 3.5.3.4). Catalysed by allantoicase: ALLC (112664906).
* Ammonia <=> L-Glutamine. ATP + L-Glutamate + Ammonia <=> ADP + Orthophosphate + L-Glutamine (R00253, EC 6.3.1.2). Catalysed by glutamine synthetase: GLUL (112648465), 112655053.
* 1,3,7-Trimethyluric acid <=> 3,6,8-Trimethylallantoin. 1,3,7-Trimethyluric acid + Oxygen + 2 H2O <=> 3,6,8-Trimethylallantoin + CO2 + Hydrogen peroxide (R07981, EC 1.7.3.3). Catalysed by urate oxidase: 112640984.
* 3'-Phosphoadenylyl sulfate <=> Adenylyl sulfate. 3'-Phosphoadenylyl sulfate + H2O <=> Adenylyl sulfate + Orthophosphate (R00508, EC 3.1.3.7). Catalysed by 3'(2'), 5'-bisphosphate nucleotidase: BPNT1 (112643123); Golgi-resident PAP phosphatase: BPNT2 (112678478).
* Sulfite <=> Sulfate. Sulfite + Oxygen + H2O <=> Sulfate + Hydrogen peroxide (R00533, EC 1.8.3.1). Catalysed by sulfite oxidase: SUOX (112678039).
* Hydrogen sulfide <=> S-Sulfanylglutathione. Hydrogen sulfide + Glutathione + Quinone <=> S-Sulfanylglutathione + Hydroquinone (R11929, EC 1.8.5.8). Catalysed by eukaryotic sulfide quinone oxidoreductase: SQOR (112675986).
* S-Sulfanylglutathione <=> Sulfite. S-Sulfanylglutathione + Oxygen + H2O <=> Glutathione + Sulfite (R08678, EC 1.13.11.18). Catalysed by sulfur dioxygenase: ETHE1 (112645372).
* Methanethiol <=> Hydrogen sulfide. Methanethiol + Oxygen + H2O <=> Hydrogen sulfide + Formaldehyde + Hydrogen peroxide (R01851, EC 1.8.3.4). Catalysed by methanethiol oxidase: SELENBP1 (112663967).
* Thiosulfate <=> Sulfite. Thiosulfate + Cyanide ion <=> Sulfite + Thiocyanate (R01931, EC 2.8.1.1). Catalysed by thiosulfate/3-mercaptopyruvate sulfurtransferase: MPST (112668496), TST (112668506).
* Carbamoyl phosphate <=> Ammonia + CO2. 2 ATP + Ammonia + CO2 + H2O <=> 2 ADP + Orthophosphate + Carbamoyl phosphate (R00149, EC 6.3.4.16). Catalysed by carbamoyl-phosphate synthase (ammonia): CPS1 (112656390).
* D-Glucose 1-phosphate <=> UDP-glucose. UTP + D-Glucose 1-phosphate <=> Diphosphate + UDP-glucose (R00289, EC 2.7.7.9). Catalysed by UTP--glucose-1-phosphate uridylyltransferase: UGP2 (112673517).
* UDP-glucose <=> UDP-glucuronate. UDP-glucose + H2O + 2 NAD+ <=> UDP-glucuronate + 2 NADH + 2 H+ (R00286, EC 1.1.1.22). Catalysed by UDPglucose 6-dehydrogenase: UGDH (112653136).
* O-Phospho-L-serine <=> L-Serine. O-Phospho-L-serine + H2O <=> L-Serine + Orthophosphate (R00582, EC 3.1.3.3). Catalysed by phosphoserine phosphatase: PSPH (112646076).
* Ethanol <=> Acetaldehyde. Ethanol + NADP+ <=> Acetaldehyde + NADPH + H+ (R00746, EC 1.1.1.2). Catalysed by alcohol dehydrogenase (NADP+): 112652105, AKR1A1 (118350721).
* Ethanol <=> Acetaldehyde. Ethanol + NAD+ <=> Acetaldehyde + NADH + H+ (R00754, EC 1.1.1.1). Catalysed by S-(hydroxymethyl)glutathione dehydrogenase / alcohol dehydrogenase: 112644886.
* D-Fructose <=> D-Fructose 1-phosphate. ATP + D-Fructose <=> ADP + D-Fructose 1-phosphate (R00866, EC 2.7.1.3). Catalysed by ketohexokinase: KHK (112664644).
* D-Fructose 1-phosphate <=> Glycerone phosphate. D-Fructose 1-phosphate <=> Glycerone phosphate + D-Glyceraldehyde (R02568, EC 4.1.2.13). Catalysed by fructose-bisphosphate aldolase, class I: ALDOA, ALDOB, 112666448, ALDOC.
* alpha-D-Glucose <=> beta-D-Glucose (R01602, EC 5.1.3.3). Catalysed by aldose 1-epimerase: GALM (112664504).
* D-Glucono-1,5-lactone <=> D-Gluconic acid. D-Glucono-1,5-lactone + H2O <=> D-Gluconic acid (R01519, EC 3.1.1.17). Catalysed by gluconolactonase: RGN (112673256).
* beta-D-Glucose <=> beta-D-Glucose 6-phosphate. ATP + beta-D-Glucose <=> ADP + beta-D-Glucose 6-phosphate (R01600, EC 2.7.1.1, 2.7.1.2). Catalysed by hexokinase: HK3 (112651170), HKDC1 (112651623), HK1 (112651928), HK2 (112664264); glucokinase: GCK (112650698).
* beta-D-Glucose <=> beta-D-Glucose 6-phosphate. beta-D-Glucose + ADP <=> beta-D-Glucose 6-phosphate + AMP (R09086, EC 2.7.1.147). Catalysed by ADP-dependent glucokinase: ADPGK (112675633).
* alpha-D-Glucose <=> alpha-D-Glucose 6-phosphate. ATP + alpha-D-Glucose <=> ADP + alpha-D-Glucose 6-phosphate (R01786, EC 2.7.1.1, 2.7.1.2). Catalysed by hexokinase: HK3, HKDC1, HK1, HK2; glucokinase: GCK.
* alpha-D-Glucose <=> alpha-D-Glucose 6-phosphate. alpha-D-Glucose + ADP <=> alpha-D-Glucose 6-phosphate + AMP (R09085, EC 2.7.1.147). Catalysed by ADP-dependent glucokinase: ADPGK.
* D-Glucose 1-phosphate <=> alpha-D-Glucose 6-phosphate (R00959, EC 5.4.2.2). Catalysed by phosphoglucomutase: PGM1 (112647157); phosphoglucomutase / phosphopentomutase: PGM2 (112653951).
* Butanoyl-CoA <=> Crotonoyl-CoA. Butanoyl-CoA + FAD <=> FADH2 + Crotonoyl-CoA (R01175, EC 1.3.8.1). Catalysed by butyryl-CoA dehydrogenase: ACADS (112676685).
* Benzoyl phosphate <=> Benzoate. Benzoyl phosphate + H2O <=> Benzoate + Orthophosphate (R01421, EC 3.6.1.7). Catalysed by acylphosphatase: 112653920, ACYP1 (112657743), ACYP2 (112672253).
* Pyridoxal <=> 4-Pyridoxate. Pyridoxal + Oxygen + H2O <=> 4-Pyridoxate + Hydrogen peroxide (R01709, EC 1.2.3.1). Catalysed by aldehyde oxidase: 112656511, 112656802, 112656803.
* Pyridoxamine <=> Pyridoxal. Pyridoxamine + H2O + Oxygen <=> Pyridoxal + Ammonia + Hydrogen peroxide (R01710, EC 1.4.3.5). Catalysed by pyridoxamine 5'-phosphate oxidase: PNPO (112655602).
* Pyridoxine <=> Pyridoxal. Pyridoxine + Oxygen <=> Pyridoxal + Hydrogen peroxide (R01711, EC 1.4.3.5). Catalysed by pyridoxamine 5'-phosphate oxidase: PNPO.
* L-Threonine <=> Glycine. L-Threonine <=> Glycine + Acetaldehyde (R00751, EC 4.1.2.48). Catalysed by threonine aldolase: 112672872.
* (S)-Lactate <=> Pyruvate. (S)-Lactate + NAD+ <=> Pyruvate + NADH + H+ (R00703, EC 1.1.1.27). Catalysed by L-lactate dehydrogenase: 112644163, LDHAL6B (112644351), 112649398, 112651742, 112657190, 112662359, LDHB (112665507), LDHA (112667722), 112667723, 112673323, 112678374, 112678459, 112678754.
* epsilon-Caprolactone <=> 6-Hydroxyhexanoic acid. epsilon-Caprolactone + H2O <=> 6-Hydroxyhexanoic acid (R03751, EC 3.1.1.17). Catalysed by gluconolactonase: RGN.
* 6-Hydroxyhexanoic acid <=> Adipate semialdehyde. 6-Hydroxyhexanoic acid + NADP+ <=> Adipate semialdehyde + NADPH + H+ (R05231, EC 1.1.1.2). Catalysed by alcohol dehydrogenase (NADP+): 112652105, AKR1A1.
* 3-Hydroxy-3-(4-methylpent-3-en-1-yl)glutaryl-CoA <=> 7-Methyl-3-oxo-6-octenoyl-CoA. 3-Hydroxy-3-(4-methylpent-3-en-1-yl)glutaryl-CoA <=> 7-Methyl-3-oxo-6-octenoyl-CoA + Acetate (R08090, EC 4.1.3.4). Catalysed by hydroxymethylglutaryl-CoA lyase: HMGCLL1 (112641783), HMGCL (112660514).
* 3-Hydroxy-5-methylhex-4-enoyl-CoA <=> 5-Methyl-3-oxo-4-hexenoyl-CoA. 3-Hydroxy-5-methylhex-4-enoyl-CoA + NAD+ <=> 5-Methyl-3-oxo-4-hexenoyl-CoA + NADH + H+ (R08094, EC 1.1.1.35). Catalysed by 3-hydroxyacyl-CoA dehydrogenase: HADH.
* O-Phospho-L-serine <=> 3-Phosphonooxypyruvate. O-Phospho-L-serine + 2-Oxoglutarate <=> 3-Phosphonooxypyruvate + L-Glutamate (R04173, EC 2.6.1.52). Catalysed by phosphoserine aminotransferase: 112644681.
* Protoanemonin <=> cis-Acetylacrylate. Protoanemonin + H2O <=> cis-Acetylacrylate (R05510, EC 3.1.1.45). Catalysed by carboxymethylenebutenolidase: CMBL (112662709).
* cis-4-Carboxymethylenebut-2-en-4-olide <=> 2-Maleylacetate. cis-4-Carboxymethylenebut-2-en-4-olide + H2O <=> 2-Maleylacetate (R03893, EC 3.1.1.45). Catalysed by carboxymethylenebutenolidase: CMBL.
* Chloroacetaldehyde <=> Chloroacetic acid. Chloroacetaldehyde + NAD+ + H2O <=> Chloroacetic acid + NADH + H+ (R05286, EC 1.2.1.3). Catalysed by aldehyde dehydrogenase (NAD+): ALDH16A1, ALDH1B1, ALDH2.
* trans-3-Chloro-2-propene-1-ol <=> trans-3-Chloroallyl aldehyde. trans-3-Chloro-2-propene-1-ol + NAD+ <=> trans-3-Chloroallyl aldehyde + NADH + H+ (R05233, EC 1.1.1.1). Catalysed by S-(hydroxymethyl)glutathione dehydrogenase / alcohol dehydrogenase: 112644886.
* trans-3-Chloroallyl aldehyde <=> trans-3-Chloroacrylic acid. trans-3-Chloroallyl aldehyde + H2O <=> trans-3-Chloroacrylic acid + 2 H+ (R05237, EC 1.2.1.3). Catalysed by aldehyde dehydrogenase (NAD+): ALDH16A1, ALDH1B1, ALDH2.
* cis-3-Chloro-2-propene-1-ol <=> cis-3-Chloroallyl aldehyde. cis-3-Chloro-2-propene-1-ol + NAD+ <=> cis-3-Chloroallyl aldehyde + NADH + H+ (R05234, EC 1.1.1.1). Catalysed by S-(hydroxymethyl)glutathione dehydrogenase / alcohol dehydrogenase: 112644886.
* cis-3-Chloroallyl aldehyde <=> cis-3-Chloroacrylic acid. cis-3-Chloroallyl aldehyde + H2O <=> cis-3-Chloroacrylic acid + 2 H+ (R05238, EC 1.2.1.3). Catalysed by aldehyde dehydrogenase (NAD+): ALDH16A1, ALDH1B1, ALDH2.
* Phenylacetaldehyde <=> Phenylacetic acid. Phenylacetaldehyde + NAD+ + H2O <=> Phenylacetic acid + NADH + H+ (R02536, EC 1.2.1.5). Catalysed by aldehyde dehydrogenase (NAD(P)+): ALDH3A1, 112659272, ALDH3B1.
* Phenylacetaldehyde <=> Phenylacetic acid. Phenylacetaldehyde + NADP+ + H2O <=> Phenylacetic acid + NADPH + H+ (R02537, EC 1.2.1.5). Catalysed by aldehyde dehydrogenase (NAD(P)+): ALDH3A1, 112659272, ALDH3B1.
* cis-2-Chloro-4-carboxymethylenebut-2-en-1,4-olide <=> 2-Chloromaleylacetate. cis-2-Chloro-4-carboxymethylenebut-2-en-1,4-olide + H2O <=> 2-Chloromaleylacetate (R05511, EC 3.1.1.45). Catalysed by carboxymethylenebutenolidase: CMBL.
* trans-4-Carboxymethylenebut-2-en-4-olide <=> 2-Maleylacetate. trans-4-Carboxymethylenebut-2-en-4-olide + H2O <=> 2-Maleylacetate (R06838, EC 3.1.1.45). Catalysed by carboxymethylenebutenolidase: CMBL.
* 2,5-Dichloro-carboxymethylenebut-2-en-4-olide <=> 2,5-Dichloro-4-oxohex-2-enedioate. 2,5-Dichloro-carboxymethylenebut-2-en-4-olide + H2O <=> 2,5-Dichloro-4-oxohex-2-enedioate (R06835, EC 3.1.1.45). Catalysed by carboxymethylenebutenolidase: CMBL.
* 1-Hydroxymethylnaphthalene <=> 1-Naphthaldehyde. 1-Hydroxymethylnaphthalene + NAD+ <=> 1-Naphthaldehyde + NADH + H+ (R06917, EC 1.1.1.1). Catalysed by S-(hydroxymethyl)glutathione dehydrogenase / alcohol dehydrogenase: 112644886.
* (2-Naphthyl)methanol <=> 2-Naphthaldehyde. (2-Naphthyl)methanol + NAD+ <=> 2-Naphthaldehyde + NADH + H+ (R06927, EC 1.1.1.1). Catalysed by S-(hydroxymethyl)glutathione dehydrogenase / alcohol dehydrogenase: 112644886.
* 5-Fluoromuconolactone <=> 2-Maleylacetate. 5-Fluoromuconolactone + H2O <=> 2-Maleylacetate + Hydrofluoric acid (R08120, EC 3.1.1.45). Catalysed by carboxymethylenebutenolidase: CMBL.
* 4-Fluoromuconolactone <=> 2-Maleylacetate. 4-Fluoromuconolactone + H2O <=> 2-Maleylacetate + Hydrofluoric acid (R08121, EC 3.1.1.45). Catalysed by carboxymethylenebutenolidase: CMBL.
* L-Fucose <=> L-Fucono-1,5-lactone. L-Fucose + NAD+ <=> L-Fucono-1,5-lactone + NADH + H+ (R08926, EC 1.1.1.122). Catalysed by D-threo-aldose 1-dehydrogenase: HSD17B14 (112645185).
* L-Fuconate <=> 2-Dehydro-3-deoxy-L-fuconate. L-Fuconate <=> 2-Dehydro-3-deoxy-L-fuconate + H2O (R03688, EC 4.2.1.68). Catalysed by L-fuconate dehydratase: ENOSF1 (112647992).
* 2,3,5-Trichlorodienelactone <=> 2,3,5-Trichloromaleylacetate. 2,3,5-Trichlorodienelactone + H2O <=> 2,3,5-Trichloromaleylacetate (R09136, EC 3.1.1.45). Catalysed by carboxymethylenebutenolidase: CMBL.
* 3-Chloro-2-methyldienelactone <=> 3-Chloro-2-methylmaleylacetate. 3-Chloro-2-methyldienelactone + H2O <=> 3-Chloro-2-methylmaleylacetate (R09220, EC 3.1.1.45). Catalysed by carboxymethylenebutenolidase: CMBL.
* 2-Chloro-5-methyl-cis-dienelactone <=> 2-Chloro-5-methylmaleylacetate. 2-Chloro-5-methyl-cis-dienelactone + H2O <=> 2-Chloro-5-methylmaleylacetate (R09222, EC 3.1.1.45). Catalysed by carboxymethylenebutenolidase: CMBL.

Other genes on the map
* AMACR (112652843): alpha-methylacyl-CoA racemase [K01796; EC 5.1.99.4]
* FUOM (112672545): fucose mutarotase isoform X3 [K02431; EC 5.1.3.29]
* PDHX (112663461): dihydrolipoamide dehydrogenase-binding protein of pyruvate dehydrogenase complex [K13997]

Name of this pathway: Microbial metabolism in diverse environments - Canis lupus dingo (dingo)
KEGG pathway clud01120
Class: Pathway map

Modules complete in this genome
* Pentose phosphate pathway (Pentose phosphate cycle) (M00004)
* Pentose phosphate pathway, oxidative phase, glucose-6P => ribulose-5P (M00006)
* Pentose phosphate pathway, non-oxidative phase, fructose-6P => ribose-5P (M00007)
